map00603 in Lactiplantibacillus plantarum WCFS1
Subsystem of AU3 (SystemsBioinformatics/pub-data), a genome-scale metabolic model of Lactiplantibacillus plantarum WCFS1. It holds 3 reactions and 4 genes.

reaction | equation | compartment | EC | gene rule | PMID
GALS3: A-galactosidase (melibiose) | Melibiose C12H22O11 + H2O => D-Galactose + D-Glucose | cytosol | 3.2.1.22 | (lp_3485) or (lp_3534) or (lp_0025) or (lp_2757) | -
RAFGH: Raffinose galactohydrolase | H2O + Raffinose C18H32O16 <=> Sucrose C12H22O11 + D-Galactose | cytosol | 3.2.1, 3.2.1.22 | lp_3485 | -
STACHGALACT | Stachyose + H2O <=> Raffinose C18H32O16 + D-Galactose | cytosol | 3.2.1.22, 3.2.1.26 | lp_3485 | -

Genes: lp_3485, lp_3534, lp_0025, lp_2757